Metabolic pathways - Leclercia sp. J807 (part 8 of 10)
KEGG pathway lea01100
Organism: Leclercia sp. J807 (Prokaryotes > Bacteria > Enterobacteria > Leclercia)
Derived from the reference map by orthology, which does not show that the pathway is active here.

## Further reactions
  ATP <=> dATP. ATP + Formate <=> dATP + CO2 + H2O (R11634, EC 1.1.98.6). Catalysed by ribonucleoside-triphosphate reductase (formate): nrdD.
  Methanesulfonic acid <=> Sulfite. Methanesulfonic acid + Reduced FMN + Oxygen <=> FMN + Sulfite + H2O + Formaldehyde (R10206, EC 1.14.14.34, 1.14.14.5). Catalysed by FMN reductase: ssuE (GNG26_07500); alkanesulfonate monooxygenase: ssuD (GNG26_07490).
  Dimethyl sulfide <=> Dimethyl sulfoxide. Dimethyl sulfide + Menaquinone + H2O <=> Dimethyl sulfoxide + Menaquinol (R09501, EC 1.8.5.3). Catalysed by anaerobic dimethyl sulfoxide reductase subunit A: dmsA (GNG26_07305); anaerobic dimethyl sulfoxide reductase subunit B: dmsB (GNG26_07310); anaerobic dimethyl sulfoxide reductase subunit C: GNG26_07315.
  L-Methionine <=> L-Methionine S-oxide. L-Methionine + Thioredoxin disulfide + H2O <=> L-Methionine S-oxide + Thioredoxin (R02025, EC 1.8.4.14). Catalysed by L-methionine (R)-S-oxide reductase: GNG26_13620.
  Cob(I)yrinate a,c diamide <=> Adenosyl cobyrinate a,c diamide. Cob(I)yrinate a,c diamide + ATP <=> Adenosyl cobyrinate a,c diamide + Triphosphate (R05220, EC 2.5.1.17). Catalysed by cob(I)alamin adenosyltransferase: cobO.
  1-(5'-Phosphoribosyl)-5-amino-4-imidazolecarboxamide <=> 5-Amino-4-imidazolecarboxyamide. 1-(5'-Phosphoribosyl)-5-amino-4-imidazolecarboxamide + Diphosphate <=> 5-Amino-4-imidazolecarboxyamide + 5-Phospho-alpha-D-ribose 1-diphosphate (R04378, EC 2.4.2.7). Catalysed by adenine phosphoribosyltransferase: GNG26_04945.
  IMP <=> Inosine. ATP + Inosine <=> ADP + IMP (R01131, EC 2.7.1.73). Catalysed by inosine kinase: GNG26_04980.
  Hypoxanthine <=> Deoxyinosine. Deoxyinosine + Orthophosphate <=> Hypoxanthine + 2-Deoxy-D-ribose 1-phosphate (R02748, EC 2.4.2.1). Catalysed by purine-nucleoside phosphorylase: deoD.
  IMP <=> Hypoxanthine. IMP + Diphosphate <=> Hypoxanthine + 5-Phospho-alpha-D-ribose 1-diphosphate (R01132, EC 2.4.2.8). Catalysed by hypoxanthine phosphoribosyltransferase: GNG26_03625.
  IMP <=> GMP. IMP + Ammonia + NADP+ <=> GMP + NADPH + H+ (R01134, EC 1.7.1.7). Catalysed by GMP reductase: GNG26_03510.
  Dimethylallyl diphosphate <=> tRNA containing 6-isopentenyladenosine. Dimethylallyl diphosphate + tRNA adenine <=> Diphosphate + tRNA containing 6-isopentenyladenosine (R01122, EC 2.5.1.75). Catalysed by tRNA dimethylallyltransferase: miaA (GNG26_01825).
  3-Methyl-2-oxobutanoic acid <=> L-Valine. L-Valine + Pyruvate <=> 3-Methyl-2-oxobutanoic acid + L-Alanine (R01215, EC 2.6.1.66). Catalysed by valine--pyruvate aminotransferase: avtA (GNG26_00720); alanine-synthesizing transaminase: GNG26_15665.
  2-Oxobutanoate <=> Propanoyl-CoA. 2-Oxobutanoate + CoA <=> Propanoyl-CoA + Formate (R06987, EC 2.3.1.54). Catalysed by formate C-acetyltransferase: pflB.
  alpha-D-Glucose <=> D-Fructose (R00878, EC 5.3.1.5). Catalysed by xylose isomerase: xylA (GNG26_00755).
  D-Fructose <=> D-Fructose 6-phosphate. ATP + D-Fructose <=> ADP + D-Fructose 6-phosphate (R00760, EC 2.7.1.4). Catalysed by fructokinase: GNG26_04530.
  D-Fructose 1-phosphate <=> Glycerone phosphate. D-Fructose 1-phosphate <=> Glycerone phosphate + D-Glyceraldehyde (R02568, EC 4.1.2.13). Catalysed by fructose-bisphosphate aldolase, class II: GNG26_01400, fbaA; fructose-bisphosphate aldolase, class I: GNG26_04240, fbaB.
  D-Fructose 1-phosphate <=> D-Fructose 1,6-bisphosphate. ATP + D-Fructose 1-phosphate <=> ADP + D-Fructose 1,6-bisphosphate (R13203, EC 2.7.1.56). Catalysed by 1-phosphofructokinase: fruK (GNG26_15250).
  D-Mannose <=> D-Mannose 6-phosphate. Protein N(pi)-phospho-L-histidine + D-Mannose <=> Protein histidine + D-Mannose 6-phosphate (R02630, EC 2.7.1.191). Catalysed by mannose PTS system EIIAB component: manX (GNG26_13530); mannose PTS system EIIC component: GNG26_13535; mannose PTS system EIID component: manZ (GNG26_13540).
  D-Fructose <=> D-Fructose 1-phosphate. Protein N(pi)-phospho-L-histidine + D-Fructose <=> Protein histidine + D-Fructose 1-phosphate (R03232, EC 2.7.1.202). Catalysed by fructose PTS system EIIBC or EIIC component: fruA (GNG26_15245).
  alpha-D-Glucose <=> beta-D-Glucose (R01602, EC 5.1.3.3). Catalysed by aldose 1-epimerase: galM, GNG26_16615.
  beta-D-Glucose <=> beta-D-Glucose 6-phosphate. ATP + beta-D-Glucose <=> ADP + beta-D-Glucose 6-phosphate (R01600, EC 2.7.1.2). Catalysed by glucokinase: GNG26_16015.
  alpha-D-Glucose 6-phosphate <=> alpha-D-Glucose. Protein N(pi)-phospho-L-histidine + D-Glucose <=> Protein histidine + alpha-D-Glucose 6-phosphate (R02738, EC 2.7.1.199). Catalysed by sugar PTS system EIIA component: GNG26_16155; glucose PTS system EIICB or EIICBA component: ptsG (GNG26_08375); maltose/glucose PTS system EIICB component: GNG26_16510; glucose PTS system EIICBA or EIICB component: GNG26_05125.
  CTP <=> CMP. CTP + H2O <=> CMP + Diphosphate (R00515, EC 3.6.1.65, 3.6.1.9, 3.6.1.-). Catalysed by nucleoside triphosphate diphosphatase: mazG; nucleoside triphosphate pyrophosphatase: GNG26_19750; (d)CTP diphosphatase: GNG26_09020.
  CMP <=> Cytosine. CMP + H2O <=> Cytosine + D-Ribose 5-phosphate (R00510, EC 3.2.2.10). Catalysed by pyrimidine/purine-5'-nucleotide nucleosidase: GNG26_17805.
  CMP <=> Cytidine. CMP + H2O <=> Cytidine + Orthophosphate (R00511, EC 3.1.3.5, 3.1.3.-). Catalysed by 5'-nucleotidase: GNG26_06080; 5'/3'-nucleotidase: surE; pyrimidine 5'-nucleotidase: GNG26_02930; 5'-nucleotidase / UDP-sugar diphosphatase: ushA.
  Cytidine <=> Uridine. Cytidine + H2O <=> Uridine + Ammonia (R01878, EC 3.5.4.5). Catalysed by cytidine deaminase: cdd (GNG26_15150).
  Uridine <=> Uracil. Uridine + H2O <=> Uracil + D-Ribose (R01080, EC 3.2.2.3, 3.2.2.8). Catalysed by pyrimidine-specific ribonucleoside hydrolase: rihA (GNG26_05985).
  Uracil <=> Cytosine. Cytosine + H2O <=> Uracil + Ammonia (R00974, EC 3.5.4.1). Catalysed by cytosine/creatinine deaminase: codA (GNG26_20330).
  Uracil <=> Pseudouridine 5'-phosphate. Uracil + D-Ribose 5-phosphate <=> Pseudouridine 5'-phosphate + H2O (R01055, EC 4.2.1.70). Catalysed by pseudouridylate synthase: GNG26_15235.
  Cytidine <=> Cytosine. Cytidine + H2O <=> Cytosine + D-Ribose (R02137, EC 3.2.2.8). Catalysed by pyrimidine-specific ribonucleoside hydrolase: rihA.
  Cytidine <=> Cytosine. Cytidine + Orthophosphate <=> Cytosine + alpha-D-Ribose 1-phosphate (R02296, EC 2.4.2.2). Catalysed by purine/pyrimidine-nucleoside phosphorylase: ppnP.
  CMP <=> Cytidine. ATP + Cytidine <=> ADP + CMP (R00513, EC 2.7.1.48). Catalysed by uridine kinase: GNG26_14855.
  CMP <=> Cytidine. UTP + Cytidine <=> UDP + CMP (R00516). Catalysed by uridine kinase: GNG26_14855.
  CMP <=> Cytidine. GTP + Cytidine <=> GDP + CMP (R00517, EC 2.7.1.48). Catalysed by uridine kinase: GNG26_14855.
  CMP <=> Cytidine. dATP + Cytidine <=> dADP + CMP (R01548). Catalysed by uridine kinase: GNG26_14855.
  CMP <=> Cytidine. dGTP + Cytidine <=> dGDP + CMP (R02091). Catalysed by uridine kinase: GNG26_14855.
  CMP <=> Cytidine. dCTP + Cytidine <=> dCDP + CMP (R02371). Catalysed by uridine kinase: GNG26_14855.
  CMP <=> Cytidine. dUTP + Cytidine <=> dUDP + CMP (R02372). Catalysed by uridine kinase: GNG26_14855.
  CDP <=> CMP. ATP + CMP <=> ADP + CDP (R00512, EC 2.7.4.25). Catalysed by CMP/dCMP kinase: GNG26_07365.
  dCTP <=> dCMP. dCTP + H2O <=> dCMP + Diphosphate (R01668, EC 3.6.1.65). Catalysed by (d)CTP diphosphatase: GNG26_09020.
  dCTP <=> dUTP. dCTP + H2O <=> dUTP + Ammonia (R02325, EC 3.5.4.13). Catalysed by dCTP deaminase: GNG26_14850.
  dUDP <=> dUMP. ATP + dUMP <=> ADP + dUDP (R02098, EC 2.7.4.9). Catalysed by dTMP kinase: GNG26_08360.
  dUTP <=> UTP. UTP + Formate <=> dUTP + CO2 + H2O (R11635, EC 1.1.98.6). Catalysed by ribonucleoside-triphosphate reductase (formate): nrdD.
  CTP <=> dCTP. CTP + Formate <=> dCTP + CO2 + H2O (R11636, EC 1.1.98.6). Catalysed by ribonucleoside-triphosphate reductase (formate): nrdD.
  Cadaverine <=> 5-Aminopentanal. Cadaverine + H2O + Oxygen <=> 5-Aminopentanal + Ammonia + Hydrogen peroxide (R06740, EC 1.4.3.21). Catalysed by primary-amine oxidase: tynA (GNG26_12330).
  L-Serine <=> D-Serine (R00589, EC 5.1.1.10). Catalysed by amino-acid racemase: GNG26_18015.
  D-Serine <=> Pyruvate. D-Serine <=> Pyruvate + Ammonia (R00221, EC 4.3.1.18). Catalysed by D-serine dehydratase: dsdA (GNG26_00115).
  L-Serine <=> Dehydroalanine. L-Serine <=> Dehydroalanine + H2O (R00590, EC 4.3.1.17). Catalysed by L-serine dehydratase: sdaA, GNG26_17815.
  L-Serine <=> 5,10-Methylenetetrahydromethanopterin. L-Serine + 5,6,7,8-Tetrahydromethanopterin <=> 5,10-Methylenetetrahydromethanopterin + Glycine + H2O (R09099, EC 2.1.2.1). Catalysed by glycine hydroxymethyltransferase: GNG26_16640.
  D-Glycerate <=> 2-Hydroxy-3-oxopropanoate. D-Glycerate + NAD+ <=> 2-Hydroxy-3-oxopropanoate + NADH + H+ (R01745, EC 1.1.1.60). Catalysed by 2-hydroxy-3-oxopropionate reductase: GNG26_07685, GNG26_19230.
  D-Glycerate <=> 2-Hydroxy-3-oxopropanoate. D-Glycerate + NADP+ <=> 2-Hydroxy-3-oxopropanoate + NADPH + H+ (R01747, EC 1.1.1.60). Catalysed by 2-hydroxy-3-oxopropionate reductase: GNG26_07685, GNG26_19230.
  Chitin <=> N-Acetyl-D-glucosamine. Chitin + H2O <=> N-Acetyl-D-glucosamine + Chitin (R01206, EC 3.2.1.14). Catalysed by chitinase: GNG26_07155, GNG26_08970.
  Chitin <=> Chitobiose. Chitin + H2O <=> Chitobiose + Chitin (R02334, EC 3.2.1.14). Catalysed by chitinase: GNG26_07155, GNG26_08970.
  Chitobiose <=> N-Acetyl-D-glucosamine. Chitobiose + H2O <=> 2 N-Acetyl-D-glucosamine (R00022, EC 3.2.1.52). Catalysed by beta-N-acetylhexosaminidase: nagZ (GNG26_08405); hexosaminidase: GNG26_02215.
  Uroporphyrinogen I <=> Coproporphyrinogen I. Uroporphyrinogen I <=> Coproporphyrinogen I + 4 CO2 (R04972, EC 4.1.1.37). Catalysed by uroporphyrinogen decarboxylase: hemE.
  Heme <=> Heme O. Heme + H2O + trans,trans-Farnesyl diphosphate <=> Heme O + Diphosphate (R07411, EC 2.5.1.141). Catalysed by heme o synthase: cyoE (GNG26_04705).
  Hydroxyproline <=> L-1-Pyrroline-3-hydroxy-5-carboxylate. Hydroxyproline + NAD+ <=> L-1-Pyrroline-3-hydroxy-5-carboxylate + NADH + H+ (R03291, EC 1.5.1.2). Catalysed by pyrroline-5-carboxylate reductase: proC.
  Hydroxyproline <=> L-1-Pyrroline-3-hydroxy-5-carboxylate. Hydroxyproline + NADP+ <=> L-1-Pyrroline-3-hydroxy-5-carboxylate + NADPH + H+ (R03293, EC 1.5.1.2). Catalysed by pyrroline-5-carboxylate reductase: proC.
  alpha-D-Ribose 1-phosphate <=> D-Ribose 5-phosphate (R01057, EC 5.4.2.2, 5.4.2.7). Catalysed by phosphoglucomutase: GNG26_06145; phosphopentomutase: deoB (GNG26_02980).
  UMP <=> UTP. UTP + H2O <=> UMP + Diphosphate (R00662, EC 3.6.1.9, 3.6.1.-). Catalysed by nucleoside triphosphate diphosphatase: mazG; nucleoside triphosphate pyrophosphatase: GNG26_19750; UTP pyrophosphatase: GNG26_19115.
  UMP <=> Uridine. UMP + H2O <=> Uridine + Orthophosphate (R00963, EC 3.1.3.5, 3.1.3.-). Catalysed by 5'-nucleotidase: GNG26_06080; 5'/3'-nucleotidase: surE; pyrimidine 5'-nucleotidase: GNG26_02930; 5'-nucleotidase / UDP-sugar diphosphatase: ushA.
  UMP <=> Uracil. UMP + Diphosphate <=> Uracil + 5-Phospho-alpha-D-ribose 1-diphosphate (R00966, EC 2.4.2.9). Catalysed by uracil phosphoribosyltransferase: GNG26_16345.
  UMP <=> Uridine. UTP + Uridine <=> UDP + UMP (R00967). Catalysed by uridine kinase: GNG26_14855.
  UMP <=> Uridine. GTP + Uridine <=> GDP + UMP (R00968, EC 2.7.1.48). Catalysed by uridine kinase: GNG26_14855.
  UMP <=> Uridine. ITP + Uridine <=> IDP + UMP (R00970). Catalysed by uridine kinase: GNG26_14855.
  UMP <=> Uridine. dGTP + Uridine <=> dGDP + UMP (R01880). Catalysed by uridine kinase: GNG26_14855.
  UMP <=> Uridine. dTTP + Uridine <=> dTDP + UMP (R02097). Catalysed by uridine kinase: GNG26_14855.
  UMP <=> Uridine. dCTP + Uridine <=> dCDP + UMP (R02327). Catalysed by uridine kinase: GNG26_14855.
  UMP <=> Uridine. dUTP + Uridine <=> dUDP + UMP (R02332). Catalysed by uridine kinase: GNG26_14855.
  UMP <=> Uracil. UMP + H2O <=> Uracil + D-Ribose 5-phosphate (R12955, EC 3.2.2.10). Catalysed by pyrimidine/purine-5'-nucleotide nucleosidase: GNG26_17805.
  Riboflavin <=> FMN. FMN + H2O <=> Riboflavin + Orthophosphate (R00548, EC 3.1.3.102). Catalysed by FMN hydrolase / 5-amino-6-(5-phospho-D-ribitylamino)uracil phosphatase: GNG26_06915; FMN hydrolase / 5-amino-6-(5-phospho-D-ribitylamino)uracil phosphatase: yigB.
  Thiamin diphosphate <=> Thiamin monophosphate. Thiamin diphosphate + H2O <=> Thiamin monophosphate + Orthophosphate (R00615, EC 3.6.1.-). Catalysed by ribosome biogenesis GTPase / thiamine phosphate phosphatase: rsgA.
  Thiamin diphosphate <=> Thiamin triphosphate. Thiamin diphosphate + ADP <=> Thiamin triphosphate + AMP (R11319, EC 2.7.4.3). Catalysed by adenylate kinase: GNG26_04970.
  Inositol 1-phosphate <=> myo-Inositol. Inositol 1-phosphate + H2O <=> myo-Inositol + Orthophosphate (R01185, EC 3.1.3.25). Catalysed by myo-inositol-1(or 4)-monophosphatase: suhB.
  Menaquinone <=> Menaquinol. Menaquinone + H+ + NADH <=> Menaquinol + NAD+ (R02964, EC 1.6.5.2). Catalysed by NAD(P)H dehydrogenase (quinone): GNG26_11275; NAD(P)H dehydrogenase (quinone): wrbA (GNG26_07885); NAD(P)H dehydrogenase (quinone): GNG26_02005.
  2-Polyprenyl-6-methoxyphenol <=> 2-Polyprenyl-6-methoxy-1,4-benzoquinone. 2-Polyprenyl-6-methoxyphenol + Oxygen <=> 2-Polyprenyl-6-methoxy-1,4-benzoquinone + H2O (R08773, EC 1.14.13.-). Catalysed by 2-octaprenyl-6-methoxyphenol hydroxylase: ubiH.
  2-Polyprenyl-6-methoxy-1,4-benzoquinone <=> 2-Polyprenyl-3-methyl-6-methoxy-1,4-benzoquinone. 2-Polyprenyl-6-methoxy-1,4-benzoquinone + S-Adenosyl-L-methionine <=> 2-Polyprenyl-3-methyl-6-methoxy-1,4-benzoquinone + S-Adenosyl-L-homocysteine (R08774). Catalysed by demethylmenaquinone methyltransferase / 2-methoxy-6-polyprenyl-1,4-benzoquinol methylase: ubiE.
  2-Polyprenyl-3-methyl-6-methoxy-1,4-benzoquinone <=> 2-Polyprenyl-3-methyl-5-hydroxy-6-methoxy-1,4-benzoquinone. 2-Polyprenyl-3-methyl-6-methoxy-1,4-benzoquinone + Reduced acceptor + Oxygen <=> 2-Polyprenyl-3-methyl-5-hydroxy-6-methoxy-1,4-benzoquinone + Acceptor + H2O (R08775, EC 1.14.13.-). Catalysed by 3-demethoxyubiquinol 3-hydroxylase: ubiF.
  Links Ubiquinol and Ubiquinone. 2 Ubiquinol + Oxygen + 4 H+ <=> 2 Ubiquinone + 2 H2O + 4 H+ (R11325, EC 7.1.1.7). Catalysed by cytochrome bd ubiquinol oxidase subunit I: cydA (GNG26_06275), GNG26_11715, GNG26_17125; cytochrome bd ubiquinol oxidase subunit II: GNG26_06280, cydB (GNG26_11720), cydB (GNG26_17130).
  Links Ubiquinol and Ubiquinone. 2 Ubiquinol + Oxygen + 8 H+ <=> 2 Ubiquinone + 2 H2O + 8 H+ (R11335, EC 7.1.1.3). Catalysed by cytochrome o ubiquinol oxidase subunit II: GNG26_04725; cytochrome o ubiquinol oxidase subunit I: GNG26_04720.
  L-Homocysteine <=> L-Methionine. S-Methyl-L-methionine + L-Homocysteine <=> 2 L-Methionine (R11063, EC 2.1.1.10). Catalysed by homocysteine S-methyltransferase: mmuM (GNG26_04320).
  meso-2,6-Diaminoheptanedioate <=> UDP-N-acetylmuramoyl-L-alanyl-gamma-D-glutamyl-meso-2,6-diaminopimelate. ATP + UDP-N-acetylmuramoyl-L-alanyl-D-glutamate + meso-2,6-Diaminoheptanedioate <=> ADP + Orthophosphate + UDP-N-acetylmuramoyl-L-alanyl-gamma-D-glutamyl-meso-2,6-diaminopimelate (R02788, EC 6.3.2.13). Catalysed by UDP-N-acetylmuramoyl-L-alanyl-D-glutamate--2,6-diaminopimelate ligase: murE (GNG26_03420).
  UDP-N-acetylmuramoyl-L-alanyl-gamma-D-glutamyl-meso-2,6-diaminopimelate <=> UDP-N-acetylmuramoyl-L-alanyl-D-glutamyl-6-carboxy-L-lysyl-D-alanyl-D-alanine. ATP + UDP-N-acetylmuramoyl-L-alanyl-gamma-D-glutamyl-meso-2,6-diaminopimelate + D-Alanyl-D-alanine <=> ADP + Orthophosphate + UDP-N-acetylmuramoyl-L-alanyl-D-glutamyl-6-carboxy-L-lysyl-D-alanyl-D-alanine (R04617, EC 6.3.2.10). Catalysed by UDP-N-acetylmuramoyl-tripeptide--D-alanyl-D-alanine ligase: murF (GNG26_03425).
  UDP-N-acetylmuramoyl-L-alanyl-D-glutamyl-6-carboxy-L-lysyl-D-alanyl-D-alanine <=> Undecaprenyl-diphospho-N-acetylmuramoyl-L-alanyl-D-glutamyl-meso-2,6-diaminopimeloyl-D-alanyl-D-alanine. UDP-N-acetylmuramoyl-L-alanyl-D-glutamyl-6-carboxy-L-lysyl-D-alanyl-D-alanine + di-trans,poly-cis-Undecaprenyl phosphate <=> UMP + Undecaprenyl-diphospho-N-acetylmuramoyl-L-alanyl-D-glutamyl-meso-2,6-diaminopimeloyl-D-alanyl-D-alanine (R05630, EC 2.7.8.13). Catalysed by phospho-N-acetylmuramoyl-pentapeptide-transferase: mraY (GNG26_03430).
  Undecaprenyl-diphospho-N-acetylmuramoyl-L-alanyl-D-glutamyl-meso-2,6-diaminopimeloyl-D-alanyl-D-alanine <=> Undecaprenyl-diphospho-N-acetylmuramoyl-(N-acetylglucosamine)-L-alanyl-D-glutamyl-meso-2,6-diaminopimeloyl-D-alanyl-D-alanine. Undecaprenyl-diphospho-N-acetylmuramoyl-L-alanyl-D-glutamyl-meso-2,6-diaminopimeloyl-D-alanyl-D-alanine + UDP-N-acetyl-alpha-D-glucosamine <=> Undecaprenyl-diphospho-N-acetylmuramoyl-(N-acetylglucosamine)-L-alanyl-D-glutamyl-meso-2,6-diaminopimeloyl-D-alanyl-D-alanine + UDP (R05032, EC 2.4.1.227). Catalysed by UDP-N-acetylglucosamine--N-acetylmuramyl-(pentapeptide) pyrophosphoryl-undecaprenol N-acetylglucosamine transferase: murG (GNG26_03445).
  UDP-glucose <=> D-Glucose 1-phosphate. UDP-glucose + H2O <=> UMP + D-Glucose 1-phosphate (R00287, EC 3.6.1.9). Catalysed by nucleoside triphosphate diphosphatase: mazG.
  Sucrose <=> D-Glucose + D-Fructose. Sucrose + H2O <=> D-Fructose + D-Glucose (R00801, EC 3.2.1.20). Catalysed by alpha-glucosidase: malZ (GNG26_04565).
  alpha,alpha-Trehalose <=> D-Glucose. alpha,alpha-Trehalose + H2O <=> 2 D-Glucose (R00010, EC 3.2.1.28). Catalysed by alpha,alpha-trehalase: treF (GNG26_21000).
  UDP-glucose <=> alpha,alpha'-Trehalose 6-phosphate. UDP-glucose + alpha-D-Glucose 6-phosphate <=> UDP + alpha,alpha'-Trehalose 6-phosphate (R02737, EC 2.4.1.15). Catalysed by trehalose 6-phosphate synthase: otsA (GNG26_13955).
  alpha,alpha'-Trehalose 6-phosphate <=> D-Glucose. H2O + alpha,alpha'-Trehalose 6-phosphate <=> D-Glucose + D-Glucose 6-phosphate (R00837, EC 3.2.1.122, 3.2.1.93). Catalysed by trehalose-6-phosphate hydrolase: treC (GNG26_02195); maltose-6'-phosphate glucosidase: GNG26_16515.
  alpha,alpha'-Trehalose 6-phosphate <=> alpha,alpha-Trehalose. alpha,alpha'-Trehalose 6-phosphate + H2O <=> alpha,alpha-Trehalose + Orthophosphate (R02778, EC 3.1.3.12). Catalysed by trehalose 6-phosphate phosphatase: otsB (GNG26_13960).
  UDP-glucose <=> Cellulose. UDP-glucose + Cellulose <=> UDP + Cellulose (R02889, EC 2.4.1.12). Catalysed by cellulose synthase (UDP-forming): bcsA (GNG26_19020).
  Cellobiose <=> D-Glucose. Cellobiose + H2O <=> 2 D-Glucose (R00306, EC 3.2.1.21). Catalysed by beta-glucosidase: bglX.
  Cellodextrin <=> Cellobiose. Cellodextrin + (n-2) H2O <=> (n-2) D-Glucose + Cellobiose (R02887, EC 3.2.1.21). Catalysed by beta-glucosidase: bglX.
  beta-D-Glucoside <=> D-Glucose. beta-D-Glucoside + H2O <=> D-Glucose + ROH (R03527, EC 3.2.1.21). Catalysed by beta-glucosidase: bglX.
  D-Glucuronolactone <=> D-Glucarate. D-Glucuronolactone + NAD+ + 2 H2O <=> D-Glucarate + NADH + H+ (R02957, EC 1.2.1.3). Catalysed by aldehyde dehydrogenase (NAD+): GNG26_02560.
  D-Glucarate <=> 5-Dehydro-4-deoxy-D-glucarate. D-Glucarate <=> 5-Dehydro-4-deoxy-D-glucarate + H2O (R02752, EC 4.2.1.40). Catalysed by glucarate dehydratase: gudD (GNG26_17765).
  5-Dehydro-4-deoxy-D-glucarate <=> 2-Hydroxy-3-oxopropanoate. 5-Dehydro-4-deoxy-D-glucarate <=> Pyruvate + 2-Hydroxy-3-oxopropanoate (R02754, EC 4.1.2.20). Catalysed by 2-dehydro-3-deoxyglucarate aldolase: garL.
  D-Glucarate <=> 2-Dehydro-3-deoxy-D-glucarate. D-Glucarate <=> 2-Dehydro-3-deoxy-D-glucarate + H2O (R08056, EC 4.2.1.40). Catalysed by glucarate dehydratase: gudD.
  L-Gulonate <=> D-Fructuronate. L-Gulonate + NAD+ <=> D-Fructuronate + NADH + H+ (R10848, EC 1.1.1.380). Catalysed by L-gulonate 5-dehydrogenase: GNG26_10670.
  L-Xylulose <=> L-Xylulose 1-phosphate. ATP + L-Xylulose <=> ADP + L-Xylulose 1-phosphate (R01902, EC 2.7.1.5). Catalysed by rhamnulokinase: rhaB (GNG26_21950).
  L-Xylulose 1-phosphate <=> Glycolaldehyde. L-Xylulose 1-phosphate <=> Glycerone phosphate + Glycolaldehyde (R01785, EC 4.1.2.19). Catalysed by rhamnulose-1-phosphate aldolase: rhaD (GNG26_21960).
  L-Arabinose <=> L-Ribulose (R01761, EC 5.3.1.4). Catalysed by L-arabinose isomerase: araA (GNG26_03305).
  O-Succinyl-L-homoserine <=> 2-Oxobutanoate. O-Succinyl-L-homoserine + H2O <=> 2-Oxobutanoate + Succinate + Ammonia (R00999, EC 2.5.1.48). Catalysed by cystathionine gamma-synthase: metB.
  O-Succinyl-L-homoserine <=> L-Homocysteine. O-Succinyl-L-homoserine + Hydrogen sulfide <=> L-Homocysteine + Succinate (R01288, EC 2.5.1.48). Catalysed by cystathionine gamma-synthase: metB.
  Indolepyruvate <=> Indole-3-acetaldehyde. Indolepyruvate <=> Indole-3-acetaldehyde + CO2 (R01974, EC 4.1.1.74). Catalysed by indolepyruvate decarboxylase: ipdC (GNG26_16025).
  Indole-3-acetaldehyde <=> Indole-3-acetate. Indole-3-acetaldehyde + NAD+ + H2O <=> Indole-3-acetate + NADH + H+ (R02678, EC 1.2.1.3). Catalysed by aldehyde dehydrogenase (NAD+): GNG26_02560.
  (Indol-3-yl)acetamide <=> Indole-3-acetate. (Indol-3-yl)acetamide + H2O <=> Indole-3-acetate + Ammonia (R03096, EC 3.5.1.4). Catalysed by amidase: GNG26_13330.
  Phenylacetyl-CoA <=> Phenylacetic acid. Phenylacetyl-CoA + H2O <=> Phenylacetic acid + CoA (R09840, EC 3.1.2.-). Catalysed by acyl-CoA thioesterase: paaI (GNG26_12280).
  3-Oxoadipyl-CoA <=> 3-Oxoadipate. Succinyl-CoA + 3-Oxoadipate <=> Succinate + 3-Oxoadipyl-CoA (R02990, EC 2.8.3.6). Catalysed by 3-oxoadipate CoA-transferase, alpha subunit: GNG26_13280; 3-oxoadipate CoA-transferase, beta subunit: GNG26_13275.
  3,4-Dihydroxyphenylacetaldehyde <=> 3,4-Dihydroxyphenylacetate. 3,4-Dihydroxyphenylacetaldehyde + NAD+ + H2O <=> 3,4-Dihydroxyphenylacetate + NADH + H+ (R03300, EC 1.2.1.39). Catalysed by phenylacetaldehyde dehydrogenase: GNG26_12345.
  3-Hydroxyanthranilate <=> Cinnavalininate. 2 3-Hydroxyanthranilate + 4 Oxygen <=> Cinnavalininate + 2 Superoxide + 2 Hydrogen peroxide + 2 H+ (R02670, EC 1.11.1.21, 1.11.1.6). Catalysed by catalase: katE (GNG26_09145), GNG26_15535; catalase-peroxidase: katG.
  Nicotinate D-ribonucleotide <=> Nicotinate. Nicotinate D-ribonucleotide + Diphosphate + ADP + Orthophosphate <=> Nicotinate + 5-Phospho-alpha-D-ribose 1-diphosphate + ATP + H2O + H+ (R01724, EC 6.3.4.21). Catalysed by nicotinate phosphoribosyltransferase: pncB (GNG26_07470).
  Nicotinate <=> Nicotinamide. Nicotinamide + H2O <=> Nicotinate + Ammonia (R01268, EC 3.5.1.19). Catalysed by nicotinamidase/pyrazinamidase: pncA (GNG26_08980).
  Nicotinate D-ribonucleotide <=> Deamino-NAD+. Deamino-NAD+ + H2O <=> AMP + Nicotinate D-ribonucleotide (R03004, EC 3.6.1.22, 3.6.1.9). Catalysed by NAD+ diphosphatase: nudC (GNG26_01015); nucleoside triphosphate diphosphatase: mazG.
  Nicotinate D-ribonucleotide <=> Nicotinate D-ribonucleoside. Nicotinate D-ribonucleotide + H2O <=> Nicotinate D-ribonucleoside + Orthophosphate (R03346, EC 3.1.3.5). Catalysed by 5'-nucleotidase: GNG26_06080; 5'/3'-nucleotidase: surE; 5'-nucleotidase / UDP-sugar diphosphatase: ushA.
  Nicotinate D-ribonucleoside <=> Nicotinate. Nicotinate D-ribonucleoside + Orthophosphate <=> Nicotinate + alpha-D-Ribose 1-phosphate + H+ (R02295, EC 2.4.2.1). Catalysed by purine-nucleoside phosphorylase: deoD.
  NAD+ <=> NADP+. ATP + NAD+ <=> ADP + NADP+ (R00104, EC 2.7.1.23). Catalysed by NAD+ kinase: nadK (GNG26_16965).
  NAD+ <=> NADP+. NADPH + NAD+ <=> NADP+ + NADH (R00112, EC 1.6.1.1). Catalysed by NAD(P) transhydrogenase: GNG26_21535.
  NAD+ <=> Nicotinamide. NAD+ + Histone N6-acetyl-L-lysine + H2O <=> Nicotinamide + Histone-L-lysine + O-Acetyl-ADP-ribose + H+ (R10633, EC 2.3.1.286). Catalysed by NAD-dependent protein deacetylase/lipoamidase: cobB (GNG26_08470).
  NAD+ <=> Nicotinamide. NAD+ + Protein N6-acetyl-L-lysine + H2O <=> Nicotinamide + Protein lysine + O-Acetyl-ADP-ribose + H+ (R10634, EC 2.3.1.286). Catalysed by NAD-dependent protein deacetylase/lipoamidase: cobB.
  NAD+ <=> NADP+. NADPH + NAD+ + H+ <=> NADP+ + NADH + H+ (R13176, EC 7.1.1.1). Catalysed by proton-translocating NAD(P)+ transhydrogenase subunit alpha: pntA (GNG26_10295); proton-translocating NAD(P)+ transhydrogenase subunit beta: pntB (GNG26_10300).
  dGDP <=> dGTP. dGTP + Pyruvate <=> dGDP + Phosphoenolpyruvate (R01858, EC 2.7.1.40). Catalysed by pyruvate kinase: pykF, pyk.
  dGDP <=> dGMP. ATP + dGMP <=> ADP + dGDP (R02090, EC 2.7.4.8). Catalysed by guanylate kinase: GNG26_00390.
  dCDP <=> dCMP. ATP + dCMP <=> ADP + dCDP (R01665, EC 2.7.4.25). Catalysed by CMP/dCMP kinase: GNG26_07365.
  2-(alpha-D-Mannosyl)-3-phosphoglycerate <=> 2-O-(alpha-D-Mannosyl)-D-glycerate. 2-(alpha-D-Mannosyl)-3-phosphoglycerate + H2O <=> 2-O-(alpha-D-Mannosyl)-D-glycerate + Orthophosphate (R05790, EC 3.1.3.70). Catalysed by mannosyl-3-phosphoglycerate phosphatase: GNG26_14440.
  L-Alanine <=> D-Alanine (R00401, EC 5.1.1.1). Catalysed by alanine racemase: alr (GNG26_01260), dadX (GNG26_13410).
  Formate <=> CO2. Formate + NAD+ <=> H+ + CO2 + NADH (R00519, EC 1.17.1.9). Catalysed by formate dehydrogenase major subunit: fdnG (GNG26_22035); formate dehydrogenase iron-sulfur subunit: fdxH (GNG26_22040); formate dehydrogenase subunit gamma: fdoI (GNG26_22045).
  4-Guanidinobutanamide <=> 4-Guanidinobutanoate. 4-Guanidinobutanamide + H2O <=> 4-Guanidinobutanoate + Ammonia (R03180, EC 3.5.1.4). Catalysed by amidase: GNG26_13330.
  L-Arginine <=> D-Arginine (R00567, EC 5.1.1.10). Catalysed by amino-acid racemase: GNG26_18015.
  Indole <=> L-Tryptophan. L-Tryptophan + H2O <=> Indole + Pyruvate + Ammonia (R00673, EC 4.1.99.1). Catalysed by tryptophanase: tnaA (GNG26_22435).
  Indole <=> L-Tryptophan. L-Serine + Indole <=> L-Tryptophan + H2O (R00674, EC 4.2.1.20). Catalysed by tryptophan synthase alpha chain: trpA; tryptophan synthase beta chain: trpB.
  3-Dehydroshikimate <=> Shikimate. Shikimate + PQQ <=> 3-Dehydroshikimate + PQQH2 (R02415, EC 1.1.5.8). Catalysed by quinate dehydrogenase (quinone): GNG26_11850.
  Pyridoxal phosphate <=> Pyridoxamine phosphate. Pyridoxamine phosphate + H2O + Oxygen <=> Pyridoxal phosphate + Ammonia + Hydrogen peroxide (R00277, EC 1.4.3.5). Catalysed by pyridoxamine 5'-phosphate oxidase: pdxH.
  Pyridoxamine phosphate <=> Pyridoxamine. ATP + Pyridoxamine <=> ADP + Pyridoxamine phosphate (R02493, EC 2.7.1.35). Catalysed by pyridoxine kinase: pdxY, pdxK.
  D-Glucono-1,5-lactone <=> D-Glucose. D-Glucose + Ubiquinone <=> D-Glucono-1,5-lactone + Ubiquinol (R06620, EC 1.1.5.2). Catalysed by quinoprotein glucose dehydrogenase: GNG26_03620, GNG26_07665.
  D-Gluconic acid <=> 6-Phospho-D-gluconate. ATP + D-Gluconic acid <=> ADP + 6-Phospho-D-gluconate (R01737, EC 2.7.1.12). Catalysed by gluconokinase: gntK (GNG26_20590).
  2-Dehydro-3-deoxy-D-gluconate <=> (4S)-4,6-Dihydroxy-2,5-dioxohexanoate. 2-Dehydro-3-deoxy-D-gluconate + NAD+ <=> (4S)-4,6-Dihydroxy-2,5-dioxohexanoate + NADH + H+ (R01542, EC 1.1.1.127). Catalysed by 2-dehydro-3-deoxy-D-gluconate 5-dehydrogenase: kduD (GNG26_09165), kduD (GNG26_18055).
  O-Phospho-L-serine <=> L-Cysteine. O-Phospho-L-serine + Hydrogen sulfide <=> L-Cysteine + Orthophosphate (R07274, EC 2.5.1.47). Catalysed by cysteine synthase: GNG26_04800, cysK.
  Thiamine <=> Thiamin monophosphate. ATP + Thiamine <=> ADP + Thiamin monophosphate (R02134, EC 2.7.1.89). Catalysed by thiamine kinase: thiK (GNG26_08400).
  Thymine <=> Thymidine. Thymidine + Orthophosphate <=> Thymine + 2-Deoxy-D-ribose 1-phosphate (R01570, EC 2.4.2.2, 2.4.2.4). Catalysed by thymidine phosphorylase: deoA (GNG26_02975); purine/pyrimidine-nucleoside phosphorylase: ppnP.
  Thymidine <=> dTMP. ATP + Thymidine <=> ADP + dTMP (R01567, EC 2.7.1.21). Catalysed by thymidine kinase: GNG26_12970.
  dTTP <=> dTMP. dTTP + H2O <=> dTMP + Diphosphate (R11323, EC 3.6.1.9, 3.6.1.-). Catalysed by nucleoside triphosphate diphosphatase: mazG; nucleoside triphosphate pyrophosphatase: GNG26_19750.
  dTMP <=> Thymine. dTMP + H2O <=> Thymine + 2-Deoxy-D-ribose 1-phosphate (R12956, EC 3.2.2.10). Catalysed by pyrimidine/purine-5'-nucleotide nucleosidase: GNG26_17805.
